One subsystem of Model Exported from COBRA Toolbox (emilpaulitz/PCM), a genome-scale metabolic model of Arabidopsis thaliana: 5 reactions and 3 genes.

reaction | equation | compartment | EC | gene rule | PMID
R11228 | H2O, water + Epoxypheophorbide a <=> Red chlorophyll catabolite | chloroplast | 1.14.15.17 | none (spontaneous) | -
primary fluorescent chlorophyll catabolite:ferredoxin oxidoreductase | 2 Oxidized ferredoxin + Primary fluorescent chlorophyll catabolite <=> 2 H+, proton + 2 Reduced ferredoxin + Red chlorophyll catabolite | chloroplast | 1.3.7.12 | ACD2 [At4g37000] | -
pheophorbide-a,ferredoxin:oxygen oxidoreductase (biladiene-forming) | O2, oxygen + 2 H+, proton + 2 Reduced ferredoxin + Pheophorbide a => 2 Oxidized ferredoxin + Red chlorophyll catabolite | chloroplast | 1.14.15.17 | ACD1 [At3g44880] | -
chlorophyllide magnesium-lyase (pheophorbide-forming) | 4 H+, proton + Chlorophyllide a <=> Magnesium_cation + Pheophorbide a | chloroplast | 4.99.1.10 | AT4G11910 [At4g11910] | -
Transport of primary fluorescent chlorophyll catabolite to rest of the cell | Primary fluorescent chlorophyll catabolite [chloroplast] => Primary fluorescent chlorophyll catabolite [cytosol] | several | - | - | -

Genes: ACD1, AT4G11910, ACD2

Subsystem: chlorophyll degradation